LF_bin_27_pep (JianfengLiu1/Biohydrogen_GEMs_iMeta): Transport, Inner Membrane
Organism: an organism or community that the file does not name
60 reactions and 50 genes.
The model file names no subsystems; reactions are grouped by the subsystem or pathway that their identifiers have in BiGG, VMH, KEGG or MetaCyc, so a group may be only a fragment of its pathway.

1. 1,2 diacylglycerol transport via flipping (periplasm to cytoplasm, n-C16:0)
   1,2-Diacyl-sn-glycerol (dihexadecanoyl, n-C16:0) [periplasm] => 1,2-Diacyl-sn-glycerol (dihexadecanoyl, n-C16:0) [cytosol]
   MetaNetX MNXR94678

2. 1,2 diacylglycerol transport via flipping (periplasm to cytoplasm, n-C18:1)
   1,2-Diacyl-sn-glycerol (dioctadec-11-enoyl, n-C18:1) [periplasm] => 1,2-Diacyl-sn-glycerol (dioctadec-11-enoyl, n-C18:1) [cytosol]
   MetaNetX MNXR94681

3. 2 ketogluconate transporter
   2-Dehydro-D-gluconate [periplasm] + H+ [periplasm] => 2-Dehydro-D-gluconate [cytosol] + H+ [cytosol]
   MetaNetX MNXR94790

4. Acetaldehyde reversible transport (periplasm)
   Acetaldehyde [periplasm] <=> Acetaldehyde [cytosol]
   Genes: none (spontaneous)
   MetaNetX MNXR95212

5. D-alanyl-D-alanine (DalaDala) transport via ABC system (periplasm)
   D-Alanyl-D-alanine [periplasm] + ATP [cytosol] + H2O [cytosol] => ADP [cytosol] + D-Alanyl-D-alanine [cytosol] + H+ [cytosol] + Phosphate [cytosol]
   Genes: (LF_bin_27_GM000688 and LF_bin_27_GM001255) or (LF_bin_27_GM000231 and LF_bin_27_GM000279 and LF_bin_27_GM000688) or (LF_bin_27_GM000231 and LF_bin_27_GM000476 and LF_bin_27_GM000688) or (LF_bin_27_GM000476 and LF_bin_27_GM000688 and LF_bin_27_GM000690)
   MetaNetX MNXR95677

6. Butyrate transport via sodium symport (periplasm)
   Butyrate (n-C4:0) [periplasm] + Sodium [periplasm] => Butyrate (n-C4:0) [cytosol] + Sodium [cytosol]
   MetaNetX MNXR96354

7. L-Cysteinylglycine (Cys-Gly) transport via ABC system (periplasm)
   ATP [cytosol] + Cys Gly [periplasm] + H2O [cytosol] => ADP [cytosol] + Cys Gly [cytosol] + H+ [cytosol] + Phosphate [cytosol]
   Genes: (LF_bin_27_GM000231 and LF_bin_27_GM000279 and LF_bin_27_GM000688) or (LF_bin_27_GM000231 and LF_bin_27_GM000476 and LF_bin_27_GM000688) or (LF_bin_27_GM000476 and LF_bin_27_GM000688 and LF_bin_27_GM000690)
   MetaNetX MNXR96656

8. Choline transport via ABC system (periplasm)
   ATP [cytosol] + Choline [periplasm] + H2O [cytosol] => ADP [cytosol] + Choline [cytosol] + H+ [cytosol] + Phosphate [cytosol]
   Genes: (LF_bin_27_GM000724 and LF_bin_27_GM000726) or (LF_bin_27_GM000723 and LF_bin_27_GM000724 and LF_bin_27_GM000726) or (LF_bin_27_GM000725 and LF_bin_27_GM001289 and LF_bin_27_GM001290) or (LF_bin_27_GM000725 and LF_bin_27_GM001289 and LF_bin_27_GM001292)
   Rhea 38715, 38716; MetaNetX MNXR96691

9. CO2 transporter via diffusion (periplasm)
   CO2 [periplasm] <=> CO2 [cytosol]
   Genes: none (spontaneous)
   MetaNetX MNXR96810

10. Co transport via diffusion (periplasm to cytosol)
   Carbon monoxide [periplasm] <=> Carbon monoxide [cytosol]
   Genes: none (spontaneous)
   MetaNetX MNXR96863

11. D-alanine transport via ABC peptide transporter
   D-Alanine [periplasm] + ATP [cytosol] + H2O [cytosol] => ADP [cytosol] + D-Alanine [cytosol] + H+ [cytosol] + Phosphate [cytosol]
   Genes: LF_bin_27_GM000275

12. Sn-glycerol-3-phosphocholine transport via ABC system (periplasm)
   ATP [cytosol] + Sn-Glycero-3-phosphocholine [periplasm] + H2O [cytosol] => ADP [cytosol] + Sn-Glycero-3-phosphocholine [cytosol] + H+ [cytosol] + Phosphate [cytosol]
   Genes: (LF_bin_27_GM000437 and LF_bin_27_GM001065) or (LF_bin_27_GM000763 and LF_bin_27_GM001065 and LF_bin_27_GM001066)
   MetaNetX MNXR99873

13. Sn-glycerol-3-phosphoethanolamine transport via ABC system (periplasm)
   ATP [cytosol] + Sn-Glycero-3-phosphoethanolamine [periplasm] + H2O [cytosol] => ADP [cytosol] + Sn-Glycero-3-phosphoethanolamine [cytosol] + H+ [cytosol] + Phosphate [cytosol]
   Genes: (LF_bin_27_GM000437 and LF_bin_27_GM001065) or (LF_bin_27_GM000763 and LF_bin_27_GM001065 and LF_bin_27_GM001066)
   MetaNetX MNXR99883

14. Sn-glycerol-3-phosphoglycerol transport via ABC system (periplasm)
   ATP [cytosol] + Glycerophosphoglycerol [periplasm] + H2O [cytosol] => ADP [cytosol] + Glycerophosphoglycerol [cytosol] + H+ [cytosol] + Phosphate [cytosol]
   Genes: (LF_bin_27_GM000437 and LF_bin_27_GM001065) or (LF_bin_27_GM000763 and LF_bin_27_GM001065 and LF_bin_27_GM001066)
   MetaNetX MNXR99885

15. Sn-glycerol-3-phosphoethanolamine transport via ABC system (periplasm)
   ATP [cytosol] + Sn-Glycero-3-phospho-1-inositol [periplasm] + H2O [cytosol] => ADP [cytosol] + Sn-Glycero-3-phospho-1-inositol [cytosol] + H+ [cytosol] + Phosphate [cytosol]
   Genes: (LF_bin_27_GM000437 and LF_bin_27_GM001065) or (LF_bin_27_GM000763 and LF_bin_27_GM001065 and LF_bin_27_GM001066)
   MetaNetX MNXR99887

16. Sn-glycerol-3-phosphoserine transport via ABC system (periplasm)
   ATP [cytosol] + Glycerophosphoserine [periplasm] + H2O [cytosol] => ADP [cytosol] + Glycerophosphoserine [cytosol] + H+ [cytosol] + Phosphate [cytosol]
   Genes: (LF_bin_27_GM000437 and LF_bin_27_GM001065) or (LF_bin_27_GM000763 and LF_bin_27_GM001065 and LF_bin_27_GM001066)
   MetaNetX MNXR99892

17. D-galactose transport via ABC system (periplasm), EC 3.6.3.17
   ATP [cytosol] + D-Galactose [periplasm] + H2O [cytosol] => ADP [cytosol] + D-Galactose [cytosol] + H+ [cytosol] + Phosphate [cytosol]
   Genes: LF_bin_27_GM000010 or LF_bin_27_GM000851 or LF_bin_27_GM001529 or LF_bin_27_GM001825
   MetaNetX MNXR100023

18. D-glucose transport via ABC system (periplasm), EC 3.6.3.17
   ATP [cytosol] + D-Glucose [periplasm] + H2O [cytosol] => ADP [cytosol] + D-Glucose [cytosol] + H+ [cytosol] + Phosphate [cytosol]
   Genes: LF_bin_27_GM000010 or LF_bin_27_GM000851 or (LF_bin_27_GM001641 and LF_bin_27_GM002056 and LF_bin_27_GM002057 and LF_bin_27_GM002058)
   MetaNetX MNXR100236

19. L-glutamate transport via ABC system (periplasm), EC 3.6.3.21
   ATP [cytosol] + L-Glutamate [periplasm] + H2O [cytosol] => ADP [cytosol] + L-Glutamate [cytosol] + H+ [cytosol] + Phosphate [cytosol]
   Genes: LF_bin_27_GM000559 or LF_bin_27_GM000606
   Rhea 29035, 29036; MetaNetX MNXR100299

20. Sn-Glycerol 2-phosphate transport via ABC system (periplasm)
   ATP [cytosol] + Glycerol 2-phosphate [periplasm] + H2O [cytosol] => ADP [cytosol] + Glycerol 2-phosphate [cytosol] + H+ [cytosol] + Phosphate [cytosol]
   Genes: LF_bin_27_GM000763 and LF_bin_27_GM001065 and LF_bin_27_GM001066
   Rhea 34759, 34760; MetaNetX MNXR100318

21. Sn-Glycerol 3-phosphate transport via ABC system (periplasm), EC 3.6.3.20
   ATP [cytosol] + Glycerol 3-phosphate [periplasm] + H2O [cytosol] => ADP [cytosol] + Glycerol 3-phosphate [cytosol] + H+ [cytosol] + Phosphate [cytosol]
   Genes: (LF_bin_27_GM000437 and LF_bin_27_GM001065) or (LF_bin_27_GM000763 and LF_bin_27_GM001065 and LF_bin_27_GM001066)
   Rhea 21668, 21669; MetaNetX MNXR100320

22. Glycerol transport via channel (periplasm)
   Glycerol [cytosol] <=> Glycerol [periplasm]
   Genes: none (spontaneous)
   Rhea 29675, 29676; MetaNetX MNXR100343

23. H2O transport via diffusion (periplasm)
   H2O [periplasm] <=> H2O [cytosol]
   Genes: none (spontaneous)
   Rhea 29667, 29668; MetaNetX MNXR98641

24. Lactose transport via proton aniport (periplasm)
   H+ [periplasm] + Lactose [cytosol] => H+ [cytosol] + Lactose [periplasm]
   Rhea 28863, 28864; MetaNetX MNXR101026

25. L-leucine transport via ABC system (periplasm)
   ATP [cytosol] + H2O [cytosol] + L-Leucine [periplasm] => ADP [cytosol] + H+ [cytosol] + L-Leucine [cytosol] + Phosphate [cytosol]
   Genes: LF_bin_27_GM000275 or LF_bin_27_GM000606 or LF_bin_27_GM001106 or (LF_bin_27_GM000275 and LF_bin_27_GM001107)
   Rhea 29807, 29808; MetaNetX MNXR101054

26. Methanol reversible transport via diffusion (periplasm)
   Methanol [periplasm] <=> Methanol [cytosol]
   Genes: none (spontaneous)
   Rhea 34871, 34872; MetaNetX MNXR101464

27. D-methionine transport via ABC system (periplasm)
   ATP [cytosol] + H2O [cytosol] + D-Methionine [periplasm] => ADP [cytosol] + H+ [cytosol] + D-Methionine [cytosol] + Phosphate [cytosol]
   Genes: LF_bin_27_GM001471 or LF_bin_27_GM001472 or (LF_bin_27_GM001470 and LF_bin_27_GM001471 and LF_bin_27_GM001472)
   Rhea 29767, 29768; MetaNetX MNXR101472

28. L-methionine transport via ABC system (periplasm)
   ATP [cytosol] + H2O [cytosol] + L-Methionine [periplasm] => ADP [cytosol] + H+ [cytosol] + L-Methionine [cytosol] + Phosphate [cytosol]
   Genes: LF_bin_27_GM000606 or LF_bin_27_GM001471 or LF_bin_27_GM001472 or (LF_bin_27_GM001470 and LF_bin_27_GM001471 and LF_bin_27_GM001472)
   Rhea 29779, 29780; MetaNetX MNXR101489

29. Magnesium transport in via proton symport (periplasm)
   H+ [periplasm] + Magnesium [periplasm] => H+ [cytosol] + Magnesium [cytosol]
   Genes: LF_bin_27_GM000831
   MetaNetX MNXR101553

30. Nitrogen exchange, diffusion (periplasm)
   Nitrogen [periplasm] <=> Nitrogen [cytosol]
   MetaNetX MNXR101799

31. Oxalate:Formate antiporter (periplasm)
   Formate [cytosol] + Oxalate [periplasm] <=> Formate [periplasm] + Oxalate [cytosol]
   Genes: LF_bin_27_GM001454
   MetaNetX MNXR102242

32. Phosphatidate transport via ABC system (n-C16:0, periplasm)
   ATP [cytosol] + H2O [cytosol] + 1,2-dihexadecanoyl-sn-glycerol 3-phosphate [cytosol] => ADP [cytosol] + H+ [cytosol] + 1,2-dihexadecanoyl-sn-glycerol 3-phosphate [periplasm] + Phosphate [cytosol]
   Genes: LF_bin_27_GM000727 or LF_bin_27_GM001111 or LF_bin_27_GM001185
   MetaNetX MNXR102307

33. Phosphatidate transport via ABC system (n-C18:1, periplasm)
   ATP [cytosol] + H2O [cytosol] + 1,2-dioctadec-11-enoyl-sn-glycerol 3-phosphate [cytosol] => ADP [cytosol] + H+ [cytosol] + 1,2-dioctadec-11-enoyl-sn-glycerol 3-phosphate [periplasm] + Phosphate [cytosol]
   Genes: LF_bin_27_GM000727 or LF_bin_27_GM001111 or LF_bin_27_GM001185
   MetaNetX MNXR102310

34. Phosphatidylglycerol transport via ABC system (n-C18:1, periplasm)
   ATP [cytosol] + H2O [cytosol] + Phosphatidylglycerol (dioctadec-11-enoyl, n-C18:1) [cytosol] => ADP [cytosol] + H+ [cytosol] + Phosphatidylglycerol (dioctadec-11-enoyl, n-C18:1) [periplasm] + Phosphate [cytosol]
   Genes: LF_bin_27_GM000727 or LF_bin_27_GM001111 or LF_bin_27_GM001185
   MetaNetX MNXR102524

35. Phosphatidylglycerophosphate transport via ABC system (n-C18:1, periplasm)
   ATP [cytosol] + H2O [cytosol] + Phosphatidylglycerophosphate (dioctadec-11-enoyl, n-C18:1) [cytosol] => ADP [cytosol] + H+ [cytosol] + Phosphatidylglycerophosphate (dioctadec-11-enoyl, n-C18:1) [periplasm] + Phosphate [cytosol]
   Genes: LF_bin_27_GM000727 or LF_bin_27_GM001111 or LF_bin_27_GM001185
   MetaNetX MNXR102558

36. L-proline transport via ABC system (periplasm)
   ATP [cytosol] + H2O [cytosol] + L-Proline [periplasm] => ADP [cytosol] + H+ [cytosol] + Phosphate [cytosol] + L-Proline [cytosol]
   Genes: LF_bin_27_GM000606 or (LF_bin_27_GM000725 and LF_bin_27_GM001289 and LF_bin_27_GM001290) or (LF_bin_27_GM000725 and LF_bin_27_GM001289 and LF_bin_27_GM001292)
   Rhea 29815, 29816; MetaNetX MNXR103210

37. Putrescine transport via ABC system (periplasm), EC 3.6.3.31
   ATP [cytosol] + H2O [cytosol] + Putrescine [periplasm] => ADP [cytosol] + H+ [cytosol] + Phosphate [cytosol] + Putrescine [cytosol]
   Genes: LF_bin_27_GM000423 or LF_bin_27_GM000763 or LF_bin_27_GM001374
   Rhea 29995, 29996; MetaNetX MNXR103338

38. Putrescine/ornithine antiporter (periplasm)
   Ornithine [cytosol] + Putrescine [periplasm] <=> Ornithine [periplasm] + Putrescine [cytosol]
   Rhea 28827, 28828; MetaNetX MNXR103336

39. Ornithine transport via ABC system (periplasm), EC 3.6.3.21
   ATP [cytosol] + H2O [cytosol] + Ornithine [periplasm] => ADP [cytosol] + H+ [cytosol] + Ornithine [cytosol] + Phosphate [cytosol]
   Genes: LF_bin_27_GM000559 or LF_bin_27_GM000606
   Rhea 29883, 29884; MetaNetX MNXR102222

40. D-ribose transport via ABC system (periplasm), EC 3.6.3.17
   ATP [cytosol] + H2O [cytosol] + D-Ribose [periplasm] => ADP [cytosol] + H+ [cytosol] + Phosphate [cytosol] + D-Ribose [cytosol]
   Genes: LF_bin_27_GM001282 or LF_bin_27_GM001529 or LF_bin_27_GM001825 or (LF_bin_27_GM001283 and LF_bin_27_GM001819) or (LF_bin_27_GM001283 and LF_bin_27_GM001284 and LF_bin_27_GM001825) or (LF_bin_27_GM001007 and LF_bin_27_GM001283 and LF_bin_27_GM001284 and LF_bin_27_GM001825)
   Rhea 29903, 29904; MetaNetX MNXR104034

41. Sulfite transport via ABC system (periplasm)
   ATP [cytosol] + H2O [cytosol] + Sulfite [periplasm] => ADP [cytosol] + H+ [cytosol] + Phosphate [cytosol] + Sulfite [cytosol]
   Genes: LF_bin_27_GM000763
   MetaNetX MNXR104458

42. Thiamine transport via ABC system (periplasm)
   ATP [cytosol] + H2O [cytosol] + Thiamin [periplasm] => ADP [cytosol] + H+ [cytosol] + Phosphate [cytosol] + Thiamin [cytosol]
   Genes: LF_bin_27_GM001565
   MetaNetX MNXR138862

43. L-threonine transport via ABC system (periplasm)
   ATP [cytosol] + H2O [cytosol] + L-Threonine [periplasm] => ADP [cytosol] + H+ [cytosol] + Phosphate [cytosol] + L-Threonine [cytosol]
   Genes: LF_bin_27_GM001106
   MetaNetX MNXR104849

44. Cadmium (Cd+2) transport out via proton antiport (periplasm)
   Cadmium [cytosol] + H+ [periplasm] + Potassium [periplasm] => Cadmium [periplasm] + H+ [cytosol] + Potassium [cytosol]
   Genes: LF_bin_27_GM001089
   MetaNetX MNXR96498

45. Ammonium transport out via K+ antiport (periplasm)
   Potassium [cytosol] + Ammonium [periplasm] => Potassium [periplasm] + Ammonium [cytosol]
   MetaNetX MNXR101952

46. Cobalt transport out via proton antiporter (periplasm)
   Co2+ [cytosol] + H+ [periplasm] + Potassium [periplasm] => Co2+ [periplasm] + H+ [cytosol] + Potassium [cytosol]
   Genes: LF_bin_27_GM001089
   MetaNetX MNXR96822

47. Iron(II) transport out via antiport (periplasm)
   Fe2+ [cytosol] + H+ [periplasm] + Potassium [periplasm] => Fe2+ [periplasm] + H+ [cytosol] + Potassium [cytosol]
   Genes: LF_bin_27_GM001089
   MetaNetX MNXR99507

48. Nickel transport out via antiport (periplasm)
   H+ [periplasm] + Potassium [periplasm] + Nickel [cytosol] => H+ [cytosol] + Potassium [cytosol] + Nickel [periplasm]
   Genes: LF_bin_27_GM001089
   MetaNetX MNXR101957

49. Zinc transport out via antiport (periplasm)
   H+ [periplasm] + Potassium [periplasm] + Zinc [cytosol] => H+ [cytosol] + Potassium [cytosol] + Zinc [periplasm]
   Genes: LF_bin_27_GM001089
   MetaNetX MNXR105279

50. Citrate transport out via proton antiport (periplasm)
   Citrate [cytosol] + H+ [periplasm] => Citrate [periplasm] + H+ [cytosol]
   MetaNetX MNXR96747

51. Citrate transport via sodium symport  periplasm
   Citrate [periplasm] + Sodium [periplasm] => Citrate [cytosol] + Sodium [cytosol]
   Genes: LF_bin_27_GM000203

52. Citrate transport periplasm
   Citrate [periplasm] => Citrate [cytosol]
   Genes: LF_bin_27_GM001885
   Rhea 33183, 33184; MetaNetX MNXR96756

53. Glycine betaine transport via ABC system (periplasm)
   ATP [cytosol] + Glycine betaine [periplasm] + H2O [cytosol] => ADP [cytosol] + Glycine betaine [cytosol] + H+ [cytosol] + Phosphate [cytosol]
   Genes: LF_bin_27_GM000726 or (LF_bin_27_GM000724 and LF_bin_27_GM000726) or (LF_bin_27_GM000723 and LF_bin_27_GM000724 and LF_bin_27_GM000726) or (LF_bin_27_GM000725 and LF_bin_27_GM001289 and LF_bin_27_GM001290) or (LF_bin_27_GM000725 and LF_bin_27_GM001289 and LF_bin_27_GM001292)
   Rhea 32783, 32784; MetaNetX MNXR100314

54. Glycine betaine transport via proton antiport (periplasm)
   Glycine betaine [cytosol] + H+ [periplasm] => Glycine betaine [periplasm] + H+ [cytosol]

55. Glutathione export via ABC system (cytoplasm to periplasm)
   ATP [cytosol] + Reduced glutathione [cytosol] + H2O [cytosol] => ADP [cytosol] + Reduced glutathione [periplasm] + H+ [cytosol] + Phosphate [cytosol]
   Genes: LF_bin_27_GM001184
   Rhea 29787, 29788; MetaNetX MNXR100447

56. Reduced glutathione via ABC system (periplasm)
   ATP [cytosol] + Reduced glutathione [periplasm] + H2O [cytosol] => ADP [cytosol] + Reduced glutathione [cytosol] + H+ [cytosol] + Phosphate [cytosol]
   Genes: LF_bin_27_GM000231 and LF_bin_27_GM000688
   Rhea 29787, 29788; MetaNetX MNXR100448

57. Spermidine transport via ABC system (periplasm), EC 3.6.3.31
   ATP [cytosol] + H2O [cytosol] + Spermidine [periplasm] => ADP [cytosol] + H+ [cytosol] + Phosphate [cytosol] + Spermidine [cytosol]
   Genes: LF_bin_27_GM000423
   Rhea 29999, 30000; MetaNetX MNXR104494

58. Spermidine transport out via proton antiport (periplasm)
   H+ [periplasm] + Spermidine [cytosol] => H+ [cytosol] + Spermidine [periplasm]
   Rhea 28735, 28736; MetaNetX MNXR104497

59. L-valine transport via ABC system (periplasm)
   ATP [cytosol] + H2O [cytosol] + L-Valine [periplasm] => ADP [cytosol] + H+ [cytosol] + Phosphate [cytosol] + L-Valine [cytosol]
   Genes: LF_bin_27_GM000275 or LF_bin_27_GM000606 or LF_bin_27_GM001106 or (LF_bin_27_GM000275 and LF_bin_27_GM001107)
   Rhea 29803, 29804; MetaNetX MNXR105187

60. L-valine transport out via proton antiport (periplasm)
   H+ [periplasm] + L-Valine [cytosol] => H+ [cytosol] + L-Valine [periplasm]

Genes: LF_bin_27_GM000688, LF_bin_27_GM001255, LF_bin_27_GM000231, LF_bin_27_GM000279, LF_bin_27_GM000476, LF_bin_27_GM000690, LF_bin_27_GM001089, LF_bin_27_GM000724, LF_bin_27_GM000726, LF_bin_27_GM000723, LF_bin_27_GM000725, LF_bin_27_GM001289, LF_bin_27_GM001290, LF_bin_27_GM001292, LF_bin_27_GM000203, LF_bin_27_GM001885, LF_bin_27_GM000275, LF_bin_27_GM000437, LF_bin_27_GM001065, LF_bin_27_GM000763, LF_bin_27_GM001066, LF_bin_27_GM000010, LF_bin_27_GM000851, LF_bin_27_GM001529, LF_bin_27_GM001825, LF_bin_27_GM001641, LF_bin_27_GM002056, LF_bin_27_GM002057, LF_bin_27_GM002058, LF_bin_27_GM000559, LF_bin_27_GM000606, LF_bin_27_GM001184, LF_bin_27_GM001106, LF_bin_27_GM001107, LF_bin_27_GM001471, LF_bin_27_GM001472, LF_bin_27_GM001470, LF_bin_27_GM000831, LF_bin_27_GM001454, LF_bin_27_GM000727, LF_bin_27_GM001111, LF_bin_27_GM001185, LF_bin_27_GM000423, LF_bin_27_GM001374, LF_bin_27_GM001282, LF_bin_27_GM001283, LF_bin_27_GM001819, LF_bin_27_GM001284, LF_bin_27_GM001007, LF_bin_27_GM001565